# Biosynthesis of secondary metabolites - Corynebacterium testudinoris (part 2 of 2)
KEGG pathway cted01110
Organism: Corynebacterium testudinoris (Prokaryotes > Bacteria > Actinomycetota > Corynebacterium)
Genes are placed on KEGG's reference pathway by orthology. The organism may not use every step.

Further reactions:
trans,trans-Farnesyl diphosphate <=> di-trans,poly-cis-Undecaprenyl diphosphate. trans,trans-Farnesyl diphosphate + 8 Isopentenyl diphosphate <=> di-trans,poly-cis-Undecaprenyl diphosphate + 8 Diphosphate (R06447, EC 2.5.1.31). Catalysed by undecaprenyl diphosphate synthase: uppS2 (CTEST_09510).
Acetyl-CoA <=> Malonyl-CoA. ATP + Acetyl-CoA + HCO3- <=> ADP + Orthophosphate + Malonyl-CoA (R00742, EC 6.4.1.2). Catalysed by acetyl-CoA/propionyl-CoA/long-chain acyl-CoA carboxylase, biotin carboxylase, biotin carboxyl carrier protein: CTEST_02500, CTEST_02810.
Acetaldehyde <=> Acetate. Acetaldehyde + NADP+ + H2O <=> Acetate + NADPH + H+ (R00711, EC 1.2.1.-). Catalysed by aldehyde dehydrogenase: aldA (CTEST_12095).
Pyruvate <=> Phosphoenolpyruvate. ATP + Pyruvate <=> ADP + Phosphoenolpyruvate (R00200, EC 2.7.1.40). Catalysed by pyruvate kinase: pyk (CTEST_08650), CTEST_12515.
Pyruvate <=> Acetyl-CoA. Pyruvate + CoA + NAD+ <=> Acetyl-CoA + CO2 + NADH + H+ (R00209, EC 1.2.1.104). Catalysed by pyruvate dehydrogenase E1 component: aceE (CTEST_09360); dihydrolipoyl dehydrogenase: lpd; pyruvate dehydrogenase E2 component (dihydrolipoyllysine-residue acetyltransferase): aceF (CTEST_09140).
Oxaloacetate <=> Phosphoenolpyruvate. GTP + Oxaloacetate <=> GDP + Phosphoenolpyruvate + CO2 (R00431, EC 4.1.1.32). Catalysed by phosphoenolpyruvate carboxykinase (GTP): pckG (CTEST_12305).
Oxaloacetate <=> Phosphoenolpyruvate. ITP + Oxaloacetate <=> IDP + Phosphoenolpyruvate + CO2 (R00726, EC 4.1.1.32). Catalysed by phosphoenolpyruvate carboxykinase (GTP): pckG.
L-Tyrosine <=> 3-(4-Hydroxyphenyl)pyruvate. L-Tyrosine + 2-Oxoglutarate <=> 3-(4-Hydroxyphenyl)pyruvate + L-Glutamate (R00734, EC 2.6.1.9). Catalysed by histidinol-phosphate aminotransferase: pat, hisC.
Isopentenyl diphosphate + Geranyl diphosphate <=> 2-cis,6-trans-Farnesyl diphosphate. Geranyl diphosphate + Isopentenyl diphosphate <=> 2-cis,6-trans-Farnesyl diphosphate + Diphosphate (R08528, EC 2.5.1.68). Catalysed by short-chain Z-isoprenyl diphosphate synthase: uppS1 (CTEST_04345).
Dimethylallyl diphosphate <=> tRNA containing 6-isopentenyladenosine. Dimethylallyl diphosphate + tRNA adenine <=> Diphosphate + tRNA containing 6-isopentenyladenosine (R01122, EC 2.5.1.75). Catalysed by tRNA dimethylallyltransferase: miaA (CTEST_07815).
Dimethylallyl diphosphate <=> 1-Hydroxy-2-methyl-2-butenyl 4-diphosphate. Dimethylallyl diphosphate + 2 Oxidized ferredoxin + H2O <=> 1-Hydroxy-2-methyl-2-butenyl 4-diphosphate + 2 Reduced ferredoxin + 2 H+ (R08210, EC 1.17.7.4). Catalysed by 4-hydroxy-3-methylbut-2-en-1-yl diphosphate reductase: ispH.
2,3-Dihydroxybenzoate <=> Enterochelin. 6 ATP + 3 2,3-Dihydroxybenzoate + 3 L-Serine <=> Enterochelin + 6 AMP + 6 Diphosphate (R07644, EC 6.3.2.14). Catalysed by enterobactin synthetase component D / holo-[acyl-carrier protein] synthase: CTEST_08040.
L-Valine <=> 3-Methyl-2-oxobutanoic acid. L-Valine + Pyruvate <=> 3-Methyl-2-oxobutanoic acid + L-Alanine (R01215, EC 2.6.1.66). Catalysed by alanine-synthesizing transaminase: aspC (CTEST_12220).
2-Oxoglutarate <=> Succinyl-CoA. 2-Oxoglutarate + CoA + NAD+ <=> Succinyl-CoA + CO2 + NADH + H+ (R08549, EC 1.2.1.105). Catalysed by dihydrolipoyl dehydrogenase: lpd; multifunctional 2-oxoglutarate metabolism enzyme: odhA (CTEST_04960).
L-Glutamate <=> 2-Oxoglutarate. 2 L-Glutamate + NADP+ <=> L-Glutamine + 2-Oxoglutarate + NADPH + H+ (R00114, EC 1.4.1.13). Catalysed by glutamate synthase (NADPH) large chain: gltB (CTEST_00705); glutamate synthase (NADPH) small chain: gltD (CTEST_00710).
L-Glutamate <=> L-Glutamyl 5-phosphate. ATP + L-Glutamate <=> ADP + L-Glutamyl 5-phosphate (R00239, EC 2.7.2.11). Catalysed by glutamate 5-kinase: proB (CTEST_09880).
L-Glutamate <=> N-Acetyl-L-glutamate. Acetyl-CoA + L-Glutamate <=> CoA + N-Acetyl-L-glutamate (R00259, EC 2.3.1.1). Catalysed by glutamate N-acetyltransferase / amino-acid N-acetyltransferase: argJ (CTEST_06140); N-acetylglutamate synthase: CTEST_11855.
N-Acetyl-L-glutamate <=> N-Acetyl-L-glutamate 5-phosphate. ATP + N-Acetyl-L-glutamate <=> ADP + N-Acetyl-L-glutamate 5-phosphate (R02649, EC 2.7.2.8). Catalysed by acetylglutamate kinase: argB (CTEST_06145).
Uroporphyrinogen I <=> Coproporphyrinogen I. Uroporphyrinogen I <=> Coproporphyrinogen I + 4 CO2 (R04972, EC 4.1.1.37). Catalysed by uroporphyrinogen decarboxylase: hemE.
Coproporphyrinogen III <=> Coproporphyrin III. Coproporphyrinogen III + 3 Oxygen <=> Coproporphyrin III + 3 Hydrogen peroxide (R04178, EC 1.3.3.15). Catalysed by protoporphyrinogen/coproporphyrinogen III oxidase: CTEST_01685.
Heme <=> Heme O. Heme + H2O + trans,trans-Farnesyl diphosphate <=> Heme O + Diphosphate (R07411, EC 2.5.1.141). Catalysed by heme o synthase: ctaB (CTEST_07050).
Heme O <=> Heme A. Heme O + H2O + 2 Acceptor <=> Heme A + 2 Reduced acceptor (R07412, EC 1.17.99.9). Catalysed by heme a synthase: ctaA (CTEST_07040).
Heme <=> Biliverdin. Heme + 6 Reduced ferredoxin + 3 Oxygen + 6 H+ <=> Biliverdin + Fe2+ + CO + 6 Oxidized ferredoxin + 3 H2O (R11579, EC 1.14.15.20). Catalysed by heme oxygenase (biliverdin-producing, ferredoxin): CTEST_00385.
3-Phospho-D-glycerate <=> 3-Phospho-D-glyceroyl phosphate. ATP + 3-Phospho-D-glycerate <=> ADP + 3-Phospho-D-glyceroyl phosphate (R01512, EC 2.7.2.3). Catalysed by phosphoglycerate kinase: pgk (CTEST_07100).
3-Phospho-D-glycerate <=> 3-Phosphonooxypyruvate. 3-Phospho-D-glycerate + NAD+ <=> 3-Phosphonooxypyruvate + NADH + H+ (R01513, EC 1.1.1.95). Catalysed by D-3-phosphoglycerate dehydrogenase / 2-oxoglutarate reductase: serA (CTEST_05665).
L-Serine <=> Pyruvate. L-Serine <=> Pyruvate + Ammonia (R00220, EC 4.3.1.17, 4.3.1.19). Catalysed by L-serine dehydratase: sdaA (CTEST_07365); threonine dehydratase: ilvA (CTEST_08815).
L-Serine <=> O-Phospho-L-serine. O-Phospho-L-serine + H2O <=> L-Serine + Orthophosphate (R00582, EC 3.1.3.3). Catalysed by phosphoserine phosphatase: serB (CTEST_10795).
O-Phospho-L-serine <=> 3-Phosphonooxypyruvate. O-Phospho-L-serine + 2-Oxoglutarate <=> 3-Phosphonooxypyruvate + L-Glutamate (R04173, EC 2.6.1.52). Catalysed by phosphoserine aminotransferase: serC (CTEST_03545).
L-Cystathionine <=> L-Homocysteine. L-Cystathionine + H2O <=> L-Homocysteine + Ammonia + Pyruvate (R01286, EC 4.4.1.13). Catalysed by cysteine-S-conjugate beta-lyase: aecD (CTEST_09645).
2-(2'-Methylthio)ethylmalic acid <=> 3-(2'-Methylthio)ethylmalic acid (R08620, EC 4.2.1.170). Catalysed by 3-isopropylmalate/(R)-2-methylmalate dehydratase large subunit: leuC.
2-Oxo-5-methylthiopentanoic acid <=> Homomethionine. 2-Oxo-5-methylthiopentanoic acid + L-Amino acid <=> Homomethionine + 2-Oxo acid (R08622, EC 2.6.1.-). Catalysed by branched-chain amino acid aminotransferase: ilvE.
L-Homocysteine <=> L-Methionine. 5-Methyltetrahydropteroyltri-L-glutamate + L-Homocysteine <=> Tetrahydropteroyltri-L-glutamate + L-Methionine (R04405, EC 2.1.1.14). Catalysed by 5-methyltetrahydropteroyltriglutamate--homocysteine methyltransferase: metE (CTEST_00160).
D-Glycerate <=> 2-Phospho-D-glycerate. D-Glycerate + ATP <=> 2-Phospho-D-glycerate + ADP (R08572, EC 2.7.1.165). Catalysed by glycerate 2-kinase: CTEST_08620, CTEST_10325.
2-Phospho-D-glycerate <=> Phosphoenolpyruvate. 2-Phospho-D-glycerate <=> Phosphoenolpyruvate + H2O (R00658, EC 4.2.1.11). Catalysed by enolase 1/2/3: eno (CTEST_04245).
2-Phospho-D-glycerate <=> 3-Phospho-D-glycerate (R01518, EC 5.4.2.11). Catalysed by 2,3-bisphosphoglycerate-dependent phosphoglycerate mutase: gpmA (CTEST_01570).
Ammonia <=> L-Glutamine. L-Glutamine + H2O <=> L-Glutamate + Ammonia (R00256, EC 3.5.1.2, 6.3.5.5). Catalysed by glutaminase: glsA (CTEST_10590); carbamoyl-phosphate synthase large subunit: carB; carbamoyl-phosphate synthase small subunit: carA; phosphoribosylformylglycinamidine synthase subunit PurQ / glutaminase: purQ (CTEST_11260).
L-Proline <=> (S)-1-Pyrroline-5-carboxylate. L-Proline + NAD+ <=> (S)-1-Pyrroline-5-carboxylate + NADH + H+ (R01248, EC 1.5.1.2). Catalysed by pyrroline-5-carboxylate reductase: proC (CTEST_01620).
L-Proline <=> (S)-1-Pyrroline-5-carboxylate. L-Proline + NADP+ <=> (S)-1-Pyrroline-5-carboxylate + NADPH + H+ (R01251, EC 1.5.1.2). Catalysed by pyrroline-5-carboxylate reductase: proC.
L-Proline <=> (S)-1-Pyrroline-5-carboxylate. L-Proline + Quinone <=> (S)-1-Pyrroline-5-carboxylate + Hydroquinone (R01253, EC 1.5.5.2). Catalysed by RHH-type transcriptional regulator, proline utilization regulon repressor / proline dehydrogenase / delta 1-pyrroline-5-carboxylate dehydrogenase: CTEST_12120.
ATP + Glycerol <=> ADP + sn-Glycerol 3-phosphate (R00847, EC 2.7.1.30). Catalysed by glycerol kinase: glpK (CTEST_12445).
Links sn-Glycerol 3-phosphate and Glycerol. sn-Glycerol 3-phosphate + H2O <=> Glycerol + Orthophosphate (R00841, EC 3.1.3.21). Catalysed by glycerol-1-phosphatase: CTEST_06205.
Phosphatidate <=> CDP-diacylglycerol. CTP + Phosphatidate <=> Diphosphate + CDP-diacylglycerol (R01799, EC 2.7.7.41). Catalysed by phosphatidate cytidylyltransferase: cdsA (CTEST_08245).
Phosphatidate <=> 1-Acyl-sn-glycerol 3-phosphate. Phosphatidate + CoA <=> 1-Acyl-sn-glycerol 3-phosphate + Acyl-CoA (R02241, EC 2.3.1.51). Catalysed by 1-acyl-sn-glycerol-3-phosphate acyltransferase: plsC (CTEST_09040).
1,2-Diacyl-sn-glycerol <=> Phosphatidate. ATP + 1,2-Diacyl-sn-glycerol <=> ADP + Phosphatidate (R02240, EC 2.7.1.107). Catalysed by diacylglycerol kinase (ATP): CTEST_06335.
Links Triacylglycerol and 1,2-Diacyl-sn-glycerol. Triacylglycerol + CoA <=> 1,2-Diacyl-sn-glycerol + Acyl-CoA (R02251, EC 2.3.1.20). Catalysed by diacylglycerol O-acyltransferase / trehalose O-mycolyltransferase / mycolyltransferase Ag85: CTEST_12385.
ADP <=> ATP. ATP + NDP <=> ADP + Nucleoside triphosphate (R00331, EC 2.7.4.6). Catalysed by nucleoside-diphosphate kinase: ndk (CTEST_09910).
L-Glutamate 5-semialdehyde <=> L-Glutamyl 5-phosphate. L-Glutamate 5-semialdehyde + Orthophosphate + NADP+ <=> L-Glutamyl 5-phosphate + NADPH + H+ (R03313, EC 1.2.1.41). Catalysed by glutamate-5-semialdehyde dehydrogenase: proA (CTEST_09870).
N-Acetyl-L-glutamate 5-semialdehyde <=> N-Acetyl-L-glutamate 5-phosphate. N-Acetyl-L-glutamate 5-semialdehyde + Orthophosphate + NADP+ <=> N-Acetyl-L-glutamate 5-phosphate + NADPH + H+ (R03443, EC 1.2.1.38). Catalysed by N-acetyl-gamma-glutamyl-phosphate reductase: argC (CTEST_06135).
sn-Glycerol 3-phosphate <=> Glycerone phosphate. sn-Glycerol 3-phosphate + NAD+ <=> Glycerone phosphate + NADH + H+ (R00842, EC 1.1.1.94). Catalysed by glycerol-3-phosphate dehydrogenase (NAD(P)+): gpsA (CTEST_05865).
sn-Glycerol 3-phosphate <=> Glycerone phosphate. sn-Glycerol 3-phosphate + NADP+ <=> Glycerone phosphate + NADPH + H+ (R00844, EC 1.1.1.94). Catalysed by glycerol-3-phosphate dehydrogenase (NAD(P)+): gpsA.
D-Ribulose 5-phosphate <=> D-Xylulose 5-phosphate (R01529, EC 5.1.3.1). Catalysed by ribulose-phosphate 3-epimerase: rpe (CTEST_07155).
2-Polyprenyl-6-methoxy-1,4-benzoquinone <=> 2-Polyprenyl-3-methyl-6-methoxy-1,4-benzoquinone. 2-Polyprenyl-6-methoxy-1,4-benzoquinone + S-Adenosyl-L-methionine <=> 2-Polyprenyl-3-methyl-6-methoxy-1,4-benzoquinone + S-Adenosyl-L-homocysteine (R08774). Catalysed by demethylmenaquinone methyltransferase / 2-methoxy-6-polyprenyl-1,4-benzoquinol methylase: ubiE.
D-Fructose 6-phosphate <=> D-Fructose 1,6-bisphosphate. ATP + D-Fructose 6-phosphate <=> ADP + D-Fructose 1,6-bisphosphate (R00756, EC 2.7.1.11). Catalysed by ATP-dependent phosphofructokinase / diphosphate-dependent phosphofructokinase: pfkA (CTEST_05550).
D-Fructose 1,6-bisphosphate <=> Glycerone phosphate + D-Glyceraldehyde 3-phosphate (R01068, EC 4.1.2.13). Catalysed by fructose-bisphosphate aldolase, class II: fba (CTEST_11955).
D-Glyceraldehyde 3-phosphate <=> Glycerone phosphate (R01015, EC 5.3.1.1). Catalysed by triosephosphate isomerase (TIM): tpiA (CTEST_07095).
D-Glyceraldehyde 3-phosphate <=> 3-Phospho-D-glyceroyl phosphate. D-Glyceraldehyde 3-phosphate + Orthophosphate + NAD+ <=> 3-Phospho-D-glyceroyl phosphate + NADH + H+ (R01061, EC 1.2.1.12). Catalysed by glyceraldehyde 3-phosphate dehydrogenase (phosphorylating): gapB (CTEST_04130), gap (CTEST_07105).
D-Glyceraldehyde 3-phosphate + D-Fructose 6-phosphate <=> D-Erythrose 4-phosphate + D-Xylulose 5-phosphate. D-Fructose 6-phosphate + D-Glyceraldehyde 3-phosphate <=> D-Erythrose 4-phosphate + D-Xylulose 5-phosphate (R01067, EC 2.2.1.1). Catalysed by transketolase: tkt (CTEST_07055).
D-Glyceraldehyde 3-phosphate + Sedoheptulose 7-phosphate <=> D-Xylulose 5-phosphate + D-Ribose 5-phosphate. Sedoheptulose 7-phosphate + D-Glyceraldehyde 3-phosphate <=> D-Ribose 5-phosphate + D-Xylulose 5-phosphate (R01641, EC 2.2.1.1). Catalysed by transketolase: tkt.
D-Ribose 5-phosphate <=> 5-Phospho-alpha-D-ribose 1-diphosphate. ATP + D-Ribose 5-phosphate <=> AMP + 5-Phospho-alpha-D-ribose 1-diphosphate (R01049, EC 2.7.6.1). Catalysed by ribose-phosphate pyrophosphokinase: prs (CTEST_04165).
D-Ribose 5-phosphate <=> D-Ribulose 5-phosphate (R01056, EC 5.3.1.6). Catalysed by ribose 5-phosphate isomerase B: rpiB (CTEST_10330).
D-Glyceraldehyde 3-phosphate + Sedoheptulose 7-phosphate <=> D-Erythrose 4-phosphate + D-Fructose 6-phosphate. Sedoheptulose 7-phosphate + D-Glyceraldehyde 3-phosphate <=> D-Erythrose 4-phosphate + D-Fructose 6-phosphate (R08575, EC 2.2.1.2). Catalysed by transaldolase: tal (CTEST_07060).
D-Fructose 6-phosphate <=> D-Fructose 1,6-bisphosphate. D-Fructose 1,6-bisphosphate + H2O <=> D-Fructose 6-phosphate + Orthophosphate (R00762, EC 3.1.3.11). Catalysed by fructose-1,6-bisphosphatase II: glpX (CTEST_04425).
D-Fructose 6-phosphate <=> D-Fructose 1,6-bisphosphate. Diphosphate + D-Fructose 6-phosphate <=> Orthophosphate + D-Fructose 1,6-bisphosphate (R00764, EC 2.7.1.90). Catalysed by ATP-dependent phosphofructokinase / diphosphate-dependent phosphofructokinase: pfkA.
2-Oxoadipate <=> Glutaryl-CoA. 2-Oxoadipate + CoA + NAD+ <=> Glutaryl-CoA + CO2 + NADH + H+ (R01933, EC 1.2.1.-). Catalysed by dihydrolipoyl dehydrogenase: lpd.
Indole <=> L-Tryptophan. L-Serine + Indole <=> L-Tryptophan + H2O (R00674, EC 4.2.1.20). Catalysed by tryptophan synthase alpha chain: trpA; tryptophan synthase beta chain: trpB2, trpB.
meso-2,6-Diaminoheptanedioate <=> L-2-Amino-6-oxoheptanedioate. meso-2,6-Diaminoheptanedioate + NADP+ + H2O <=> L-2-Amino-6-oxoheptanedioate + Ammonia + NADPH + H+ (R02755, EC 1.4.1.16). Catalysed by diaminopimelate dehydrogenase: ddh (CTEST_11385).
Propanoyl-CoA <=> (S)-Methylmalonyl-CoA. ATP + Propanoyl-CoA + HCO3- <=> ADP + Orthophosphate + (S)-Methylmalonyl-CoA (R01859, EC 6.4.1.3). Catalysed by acetyl-CoA/propionyl-CoA/long-chain acyl-CoA carboxylase, biotin carboxylase, biotin carboxyl carrier protein: CTEST_02500, CTEST_02810; propionyl-CoA/long-chain acyl-CoA carboxylase carboxyl transferase subunit: CTEST_02845, CTEST_02850; acyl-CoA carboxylase epsilon subunit: CTEST_02840.
Prephenate <=> 3-(4-Hydroxyphenyl)pyruvate. Prephenate + NAD+ <=> 3-(4-Hydroxyphenyl)pyruvate + CO2 + NADH + H+ (R01728, EC 1.3.1.12). Catalysed by prephenate dehydrogenase: tyrA (CTEST_00910).
Isocitrate <=> Oxalosuccinate. Isocitrate + NADP+ <=> Oxalosuccinate + NADPH + H+ (R01899, EC 1.1.1.42). Catalysed by isocitrate dehydrogenase: icd (CTEST_02655).
Oxalosuccinate <=> 2-Oxoglutarate. Oxalosuccinate <=> 2-Oxoglutarate + CO2 (R00268, EC 1.1.1.42). Catalysed by isocitrate dehydrogenase: icd.
(S)-Malate <=> Oxaloacetate. (S)-Malate + Quinone <=> Oxaloacetate + Hydroquinone (R00361, EC 1.1.5.4). Catalysed by malate dehydrogenase (quinone): mqo (CTEST_08180).
(S)-Malate <=> Fumarate. (S)-Malate <=> Fumarate + H2O (R01082, EC 4.2.1.2). Catalysed by fumarate hydratase, class II: fumC (CTEST_04420).
D-Glucose 1-phosphate <=> alpha-D-Glucose 6-phosphate (R00959, EC 5.4.2.2). Catalysed by phosphoglucomutase: celB (CTEST_11005).
alpha-D-Glucose 6-phosphate <=> beta-D-Glucose 6-phosphate (R02739, EC 5.1.3.15, 5.3.1.9). Catalysed by glucose-6-phosphate 1-epimerase: CTEST_09745; glucose-6-phosphate isomerase: pgi (CTEST_03650).
beta-D-Glucose 6-phosphate <=> D-Glucono-1,5-lactone 6-phosphate. beta-D-Glucose 6-phosphate + NADP+ <=> D-Glucono-1,5-lactone 6-phosphate + NADPH + H+ (R02736, EC 1.1.1.363, 1.1.1.49). Catalysed by glucose-6-phosphate 1-dehydrogenase: zwf (CTEST_07065).
D-Glucono-1,5-lactone 6-phosphate <=> 6-Phospho-D-gluconate. D-Glucono-1,5-lactone 6-phosphate + H2O <=> 6-Phospho-D-gluconate (R02035, EC 3.1.1.31). Catalysed by 6-phosphogluconolactonase: pgl (CTEST_07075).
6-Phospho-D-gluconate <=> D-Ribulose 5-phosphate. 6-Phospho-D-gluconate + NADP+ <=> D-Ribulose 5-phosphate + CO2 + NADPH + H+ (R01528, EC 1.1.1.44). Catalysed by 6-phosphogluconate dehydrogenase: CTEST_06435.
6-Phospho-D-gluconate <=> D-Ribulose 5-phosphate. 6-Phospho-D-gluconate + NAD+ <=> D-Ribulose 5-phosphate + CO2 + NADH + H+ (R10221, EC 1.1.1.343). Catalysed by 6-phosphogluconate dehydrogenase: CTEST_06435.
beta-D-Glucose 6-phosphate <=> D-Glucono-1,5-lactone 6-phosphate. beta-D-Glucose 6-phosphate + NAD+ <=> D-Glucono-1,5-lactone 6-phosphate + NADH + H+ (R10907, EC 1.1.1.363). Catalysed by glucose-6-phosphate 1-dehydrogenase: zwf.
alpha-D-Glucose 6-phosphate <=> beta-D-Fructose 6-phosphate (R02740, EC 5.3.1.9). Catalysed by glucose-6-phosphate isomerase: pgi.
alpha-D-Glucose 6-phosphate <=> D-Fructose 6-phosphate (R13199, EC 5.3.1.9). Catalysed by glucose-6-phosphate isomerase: pgi.
D-Glucose 1-phosphate <=> D-Glucose 6-phosphate (R08639, EC 5.4.2.2). Catalysed by phosphoglucomutase: celB.
D-Glucose 6-phosphate <=> D-Glucose. ATP + D-Glucose <=> ADP + D-Glucose 6-phosphate (R00299, EC 2.7.1.2). Catalysed by glucokinase: glkA (CTEST_09045), CTEST_11465.
D-Glucose 6-phosphate <=> D-Fructose 6-phosphate (R00771, EC 5.3.1.9). Catalysed by glucose-6-phosphate isomerase: pgi.
D-Glucose 6-phosphate <=> 1D-myo-Inositol 3-phosphate (R07324, EC 5.5.1.4). Catalysed by myo-inositol-1-phosphate synthase: ino1 (CTEST_12775).
1D-myo-Inositol 3-phosphate <=> myo-Inositol. 1D-myo-Inositol 3-phosphate + H2O <=> myo-Inositol + Orthophosphate (R01187, EC 3.1.3.25). Catalysed by myo-inositol-1(or 4)-monophosphatase: suhB (CTEST_07630), impA (CTEST_08680).
Starch <=> D-Glucose 1-phosphate. Starch + Orthophosphate <=> Amylose + D-Glucose 1-phosphate (R02111, EC 2.4.1.1). Catalysed by glycogen phosphorylase: glgP (CTEST_08645); 4-alpha-glucanotransferase: malQ (CTEST_09595).
Starch <=> Maltose + Dextrin. Starch <=> Dextrin + Maltose (R02112, EC 3.2.1.1, 3.2.1.133). Catalysed by cyclomaltodextrinase / maltogenic alpha-amylase / neopullulanase: CTEST_04380; maltose alpha-D-glucosyltransferase / alpha-amylase: treS (CTEST_09650).
Maltodextrin <=> Maltose. Maltodextrin + H2O <=> Maltose (R11262, EC 3.2.1.1, 3.2.1.133). Catalysed by cyclomaltodextrinase / maltogenic alpha-amylase / neopullulanase: CTEST_04380; maltose alpha-D-glucosyltransferase / alpha-amylase: treS.
L-Homoserine <=> O-Succinyl-L-homoserine. Succinyl-CoA + L-Homoserine <=> CoA + O-Succinyl-L-homoserine (R01777, EC 2.3.1.46). Catalysed by homoserine O-acetyltransferase/O-succinyltransferase: metX (CTEST_02645).
O-Succinyl-L-homoserine <=> Succinate + L-Cystathionine. O-Succinyl-L-homoserine + L-Cysteine <=> L-Cystathionine + Succinate (R03260, EC 2.5.1.48). Catalysed by cystathionine gamma-synthase: metB (CTEST_10395).
Succinate <=> Fumarate. Quinone + Succinate <=> Hydroquinone + Fumarate (R02164, EC 1.3.5.1). Catalysed by succinate dehydrogenase flavoprotein subunit: sdhA (CTEST_01460); succinate dehydrogenase iron-sulfur subunit: CTEST_01465; succinate dehydrogenase cytochrome b subunit: CTEST_01455.
Succinate <=> Succinyl-CoA. Succinyl-CoA + Acetate <=> Acetyl-CoA + Succinate (R10343, EC 2.8.3.18). Catalysed by succinyl-CoA:acetate CoA-transferase: cat1 (CTEST_11140).
L-Threonine <=> 2-Oxobutanoate. L-Threonine <=> 2-Oxobutanoate + Ammonia (R00996, EC 4.3.1.19). Catalysed by threonine dehydratase: ilvA.
Fe-coproporphyrin III <=> Coproporphyrin III. Fe-coproporphyrin III + 2 H+ <=> Coproporphyrin III + Fe2+ (R11329, EC 4.99.1.9). Catalysed by protoporphyrin/coproporphyrin ferrochelatase: hemH.
Aminofructose 6-phosphate <=> Iminoerythrose 4-phosphate. Aminofructose 6-phosphate + D-Ribose 5-phosphate <=> Iminoerythrose 4-phosphate + Sedoheptulose 7-phosphate (R06590, EC 2.2.1.1). Catalysed by transketolase: tkt.
AMP <=> ADP. ATP + AMP <=> 2 ADP (R00127, EC 2.7.4.3). Catalysed by adenylate kinase: adk (CTEST_02255).
IMP <=> 1-(5'-Phosphoribosyl)-5-formamido-4-imidazolecarboxamide. IMP + H2O <=> 1-(5'-Phosphoribosyl)-5-formamido-4-imidazolecarboxamide (R01127, EC 3.5.4.10). Catalysed by phosphoribosylaminoimidazolecarboxamide formyltransferase / IMP cyclohydrolase: purH (CTEST_03705).
IMP <=> Xanthosine 5'-phosphate. IMP + NAD+ + H2O <=> Xanthosine 5'-phosphate + NADH + H+ (R01130, EC 1.1.1.205). Catalysed by IMP dehydrogenase: guaB (CTEST_02475), CTEST_02480.
Xanthosine 5'-phosphate <=> Xanthine. Xanthosine 5'-phosphate + Diphosphate <=> Xanthine + 5-Phospho-alpha-D-ribose 1-diphosphate (R02142, EC 2.4.2.8). Catalysed by hypoxanthine phosphoribosyltransferase: hpt (CTEST_11705).
Xanthosine 5'-phosphate <=> Xanthosine. Xanthosine 5'-phosphate + H2O <=> Xanthosine + Orthophosphate (R02719, EC 3.1.3.5). Catalysed by 5'-nucleotidase: CTEST_09390.
Xanthosine <=> Xanthine. Xanthosine + Orthophosphate <=> Xanthine + alpha-D-Ribose 1-phosphate (R02297, EC 2.4.2.1). Catalysed by purine-nucleoside phosphorylase: deoD (CTEST_01045).
L-Asparagine <=> L-Aspartate. L-Asparagine + H2O <=> L-Aspartate + Ammonia (R00485, EC 3.5.1.1). Catalysed by L-asparaginase: CTEST_08865.
Sulfate <=> Adenylyl sulfate. ATP + Sulfate <=> Diphosphate + Adenylyl sulfate (R00529, EC 2.7.7.4). Catalysed by sulfate adenylyltransferase subunit 1: CTEST_12155; sulfate adenylyltransferase subunit 2: mmcV (CTEST_12160).
L-Asparagine <=> L-Aspartate. ATP + L-Aspartate + L-Glutamine + H2O <=> AMP + Diphosphate + L-Asparagine + L-Glutamate (R00578, EC 6.3.5.4). Catalysed by asparagine synthase (glutamine-hydrolysing): asnB (CTEST_09095).
(S)-Lactate <=> Pyruvate. (S)-Lactate + NAD+ <=> Pyruvate + NADH + H+ (R00703, EC 1.1.1.27). Catalysed by L-lactate dehydrogenase: CTEST_01515, ldh (CTEST_12565).
Ethanol <=> Acetaldehyde. Ethanol + NAD+ <=> Acetaldehyde + NADH + H+ (R00754, EC 1.1.1.1). Catalysed by alcohol dehydrogenase, propanol-preferring: adh (CTEST_12015).
5-Phosphoribosylamine <=> 5-Phospho-alpha-D-ribose 1-diphosphate. 5-Phosphoribosylamine + Diphosphate + L-Glutamate <=> L-Glutamine + 5-Phospho-alpha-D-ribose 1-diphosphate + H2O (R01072, EC 2.4.2.14). Catalysed by amidophosphoribosyltransferase: purF (CTEST_11215).
L-Leucine <=> 4-Methyl-2-oxopentanoate. L-Leucine + 2-Oxoglutarate <=> 4-Methyl-2-oxopentanoate + L-Glutamate (R01090, EC 2.6.1.42). Catalysed by branched-chain amino acid aminotransferase: ilvE.
beta-D-Glucose <=> beta-D-Glucose 6-phosphate. ATP + beta-D-Glucose <=> ADP + beta-D-Glucose 6-phosphate (R01600, EC 2.7.1.2). Catalysed by glucokinase: glkA, CTEST_11465.
beta-D-Glucose <=> beta-D-Glucose 6-phosphate. Polyphosphate + beta-D-Glucose <=> Polyphosphate + beta-D-Glucose 6-phosphate (R02187, EC 2.7.1.63). Catalysed by polyphosphate glucokinase: ppgK (CTEST_07635).
Apo-[acyl-carrier protein] <=> Acyl-carrier protein. CoA + Apo-[acyl-carrier protein] <=> Adenosine 3',5'-bisphosphate + Acyl-carrier protein (R01625, EC 2.7.8.7). Catalysed by holo-[acyl-carrier protein] synthase: acpS (CTEST_10660); enterobactin synthetase component D / holo-[acyl-carrier protein] synthase: CTEST_08040.
alpha-D-Glucose <=> alpha-D-Glucose 6-phosphate. ATP + alpha-D-Glucose <=> ADP + alpha-D-Glucose 6-phosphate (R01786, EC 2.7.1.2). Catalysed by glucokinase: glkA, CTEST_11465.
alpha-D-Glucose <=> alpha-D-Glucose 6-phosphate. Polyphosphate + alpha-D-Glucose <=> Polyphosphate + alpha-D-Glucose 6-phosphate (R02189, EC 2.7.1.63). Catalysed by polyphosphate glucokinase: ppgK.
N-Acetylornithine <=> N-Acetyl-L-glutamate 5-semialdehyde. N-Acetylornithine + 2-Oxoglutarate <=> N-Acetyl-L-glutamate 5-semialdehyde + L-Glutamate (R02283, EC 2.6.1.11). Catalysed by acetylornithine/N-succinyldiaminopimelate aminotransferase: argD (CTEST_06150).
(S)-3-Hydroxybutanoyl-CoA <=> Crotonoyl-CoA. (S)-3-Hydroxybutanoyl-CoA <=> Crotonoyl-CoA + H2O (R03026, EC 4.2.1.150). Catalysed by short-chain-enoyl-CoA hydratase: CTEST_12865.
5-Phosphoribosylamine <=> 5'-Phosphoribosylglycinamide. ATP + 5-Phosphoribosylamine + Glycine <=> ADP + Orthophosphate + 5'-Phosphoribosylglycinamide (R04144, EC 6.3.4.13). Catalysed by phosphoribosylamine---glycine ligase: purD (CTEST_11305).
5'-Phosphoribosylglycinamide <=> 5'-Phosphoribosyl-N-formylglycinamide. 10-Formyltetrahydrofolate + 5'-Phosphoribosylglycinamide <=> Tetrahydrofolate + 5'-Phosphoribosyl-N-formylglycinamide (R04325, EC 2.1.2.2). Catalysed by phosphoribosylglycinamide formyltransferase 1: CTEST_03700.
5'-Phosphoribosyl-N-formylglycinamide <=> 2-(Formamido)-N1-(5'-phosphoribosyl)acetamidine. ATP + 5'-Phosphoribosyl-N-formylglycinamide + L-Glutamine + H2O <=> ADP + Orthophosphate + 2-(Formamido)-N1-(5'-phosphoribosyl)acetamidine + L-Glutamate (R04463, EC 6.3.5.3). Catalysed by phosphoribosylformylglycinamidine synthase subunit PurS: CTEST_11265; phosphoribosylformylglycinamidine synthase subunit PurQ / glutaminase: purQ; phosphoribosylformylglycinamidine synthase subunit PurL: purL (CTEST_11255).
2-(Formamido)-N1-(5'-phosphoribosyl)acetamidine <=> Aminoimidazole ribotide. ATP + 2-(Formamido)-N1-(5'-phosphoribosyl)acetamidine <=> ADP + Orthophosphate + Aminoimidazole ribotide (R04208, EC 6.3.3.1). Catalysed by phosphoribosylformylglycinamidine cyclo-ligase: purM (CTEST_11210).
Aminoimidazole ribotide <=> 5-Carboxyamino-1-(5-phospho-D-ribosyl)imidazole. ATP + Aminoimidazole ribotide + HCO3- <=> ADP + Orthophosphate + 5-Carboxyamino-1-(5-phospho-D-ribosyl)imidazole (R07404, EC 6.3.4.18). Catalysed by 5-(carboxyamino)imidazole ribonucleotide synthase: purK (CTEST_02865).
5-Carboxyamino-1-(5-phospho-D-ribosyl)imidazole <=> 1-(5-Phospho-D-ribosyl)-5-amino-4-imidazolecarboxylate (R07405, EC 5.4.99.18). Catalysed by 5-(carboxyamino)imidazole ribonucleotide mutase: purE (CTEST_02870).
1-(5-Phospho-D-ribosyl)-5-amino-4-imidazolecarboxylate <=> 1-(5'-Phosphoribosyl)-5-amino-4-(N-succinocarboxamide)-imidazole. ATP + 1-(5-Phospho-D-ribosyl)-5-amino-4-imidazolecarboxylate + L-Aspartate <=> ADP + Orthophosphate + 1-(5'-Phosphoribosyl)-5-amino-4-(N-succinocarboxamide)-imidazole (R04591, EC 6.3.2.6). Catalysed by phosphoribosylaminoimidazole-succinocarboxamide synthase: purC (CTEST_11290).
1-(5'-Phosphoribosyl)-5-amino-4-(N-succinocarboxamide)-imidazole <=> 1-(5'-Phosphoribosyl)-5-amino-4-imidazolecarboxamide. 1-(5'-Phosphoribosyl)-5-amino-4-(N-succinocarboxamide)-imidazole <=> Fumarate + 1-(5'-Phosphoribosyl)-5-amino-4-imidazolecarboxamide (R04559, EC 4.3.2.2). Catalysed by adenylosuccinate lyase: CTEST_11295.
1-(5'-Phosphoribosyl)-5-amino-4-imidazolecarboxamide <=> 1-(5'-Phosphoribosyl)-5-formamido-4-imidazolecarboxamide. 10-Formyltetrahydrofolate + 1-(5'-Phosphoribosyl)-5-amino-4-imidazolecarboxamide <=> Tetrahydrofolate + 1-(5'-Phosphoribosyl)-5-formamido-4-imidazolecarboxamide (R04560, EC 2.1.2.3). Catalysed by phosphoribosylaminoimidazolecarboxamide formyltransferase / IMP cyclohydrolase: purH.
5'-Phosphoribosylglycinamide <=> 5'-Phosphoribosyl-N-formylglycinamide. Formate + ATP + 5'-Phosphoribosylglycinamide <=> ADP + Orthophosphate + 5'-Phosphoribosyl-N-formylglycinamide (R06974, EC 6.3.1.21). Catalysed by phosphoribosylglycinamide formyltransferase 2: purT (CTEST_11930).
2-Octaprenyl-6-methoxy-1,4-benzoquinone <=> 2-Octaprenyl-3-methyl-6-methoxy-1,4-benzoquinone. 2-Octaprenyl-6-methoxy-1,4-benzoquinone + S-Adenosyl-L-methionine <=> 2-Octaprenyl-3-methyl-6-methoxy-1,4-benzoquinone + S-Adenosyl-L-homocysteine (R04990). Catalysed by demethylmenaquinone methyltransferase / 2-methoxy-6-polyprenyl-1,4-benzoquinol methylase: ubiE.
Very-long-chain acyl-CoA <=> Very-long-chain alpha-carboxyacyl-CoA. ATP + Very-long-chain acyl-CoA + HCO3- <=> ADP + Orthophosphate + Very-long-chain alpha-carboxyacyl-CoA (R13256, EC 6.4.1.-). Catalysed by acetyl-CoA/propionyl-CoA/long-chain acyl-CoA carboxylase, biotin carboxylase, biotin carboxyl carrier protein: CTEST_02500, CTEST_02810; long-chain acyl-CoA carboxylase carboxyl transferase subunit: CTEST_12355; propionyl-CoA/long-chain acyl-CoA carboxylase carboxyl transferase subunit: CTEST_02845, CTEST_02850; acyl-CoA carboxylase epsilon subunit: CTEST_02840.
Meromycolic acid <=> Meromycoloyl-[acp Pks13]. ATP + Meromycolic acid + Acyl-carrier protein <=> AMP + Diphosphate + Meromycoloyl-[acp Pks13] (R13274, EC 6.2.1.-). Catalysed by fatty acyl-AMP ligase FadD32: CTEST_12365.
Trehalose mycolic-beta-ketoester <=> Trehalose monomycolate. Trehalose monomycolate + NADP+ <=> Trehalose mycolic-beta-ketoester + NADPH + H+ (R13276). Catalysed by mycolic acid reductase: cmrA (CTEST_10465).
Trehalose monomycolate <=> Trehalose dimycolate + alpha,alpha-Trehalose. 2 Trehalose monomycolate <=> alpha,alpha-Trehalose + Trehalose dimycolate (R13277, EC 2.3.1.122). Catalysed by diacylglycerol O-acyltransferase / trehalose O-mycolyltransferase / mycolyltransferase Ag85: CTEST_12385.
Links Sinigrin and Sinigrin-6-phosphate. Sinigrin + Protein N(pi)-phospho-L-histidine <=> Sinigrin-6-phosphate + Protein histidine (R13791, EC 2.7.1.-). Catalysed by beta-glucoside PTS system EIICBA component: bglP (CTEST_01875), ptsM (CTEST_06010), bglF (CTEST_10675), CTEST_11725.
UDP-glucose <=> D-Glucose 1-phosphate. UTP + D-Glucose 1-phosphate <=> Diphosphate + UDP-glucose (R00289, EC 2.7.7.9). Catalysed by UTP--glucose-1-phosphate uridylyltransferase: gtaB (CTEST_03820).
Sucrose <=> D-Fructose. Sucrose + H2O <=> D-Fructose + D-Glucose (R00801, EC 3.2.1.26). Catalysed by beta-fructofuranosidase: CTEST_04900, CTEST_11550.
UDP-glucose <=> alpha,alpha'-Trehalose 6-phosphate. UDP-glucose + alpha-D-Glucose 6-phosphate <=> UDP + alpha,alpha'-Trehalose 6-phosphate (R02737, EC 2.4.1.15). Catalysed by trehalose 6-phosphate synthase: otsA (CTEST_11415).
alpha,alpha'-Trehalose 6-phosphate <=> alpha,alpha-Trehalose. alpha,alpha'-Trehalose 6-phosphate + H2O <=> alpha,alpha-Trehalose + Orthophosphate (R02778, EC 3.1.3.12). Catalysed by trehalose 6-phosphate phosphatase: otsB (CTEST_11425).
Prephytoene diphosphate <=> all-trans-Phytoene + Diphosphate (R07270, EC 2.5.1.32). Catalysed by 15-cis-phytoene synthase: crtB.
Enzyme N6-(dihydrolipoyl)lysine + NAD+ <=> Enzyme N6-(lipoyl)lysine + NADH + H+ (R07618, EC 1.8.1.4). Catalysed by dihydrolipoyl dehydrogenase: lpd.
Sinigrin-6-phosphate + H2O <=> Allyl isothiocyanate + Sulfate + D-Glucose 6-phosphate (R13792, EC 3.2.1.86). Catalysed by 6-phospho-beta-glucosidase: abgA (CTEST_10680), bglA (CTEST_11730).

Other genes on the map:
pks13 (CTEST_12360): polyketide synthase family protein [K12437]

Modules complete in this genome:
Valine/isoleucine biosynthesis, pyruvate => valine / 2-oxobutanoate => isoleucine (M00019)
Cysteine biosynthesis, serine => cysteine (M00021)
Shikimate pathway, phosphoenolpyruvate + erythrose-4P => chorismate (M00022)
Tryptophan biosynthesis, chorismate => tryptophan (M00023)
C10-C20 isoprenoid biosynthesis, bacteria (M00364)
C10-C20 isoprenoid biosynthesis, archaea (M00365)
Histidine biosynthesis, PRPP => histidine (M00026)
Glyoxylate cycle (M00012)
Pantothenate biosynthesis, valine/L-aspartate => pantothenate (M00119)
Threonine biosynthesis, aspartate => homoserine => threonine (M00018)
C5 isoprenoid biosynthesis, non-mevalonate pathway (M00096)
Leucine biosynthesis, 2-oxoisovalerate => 2-oxoisocaproate (M00432)
dTDP-L-Rha biosynthesis, Glc-1P => dTDP-L-Rha (M00793)
